One subsystem of model_thermotolerans_curado (saranicolesousa/S4WC), a genome-scale metabolic model of an organism or community that the file does not name: 7 reactions and 6 genes.
The model file names no subsystems; reactions are grouped by the subsystem or pathway that their identifiers have in BiGG, VMH, KEGG or MetaCyc, so a group may be only a fragment of its pathway.

reaction | equation | compartment | EC | gene rule | PMID
1-(5-phospho-D-ribosyl)-ATP:diphosphate phospho-D-ribosyl-transferase (2.4.2.17) | ATP(4-) + 5-O-phosphonato-alpha-D-ribofuranosyl diphosphate(5-) → diphosphate(3-) + 1-(5-phospho-beta-D-ribosyl)-ATP(6-) | cytosol | 2.4.2.17 | XP_002551636.1 | -
Phosphoribosyl-ATP pyrophosphohydrolase (3.6.1.31) | water + 1-(5-phospho-beta-D-ribosyl)-ATP(6-) → H+ + diphosphate(3-) + 1-(5-phosphonato-beta-D-ribosyl)-5'-AMP(4-) | cytosol | 3.6.1.31 | XP_002554272.1 | -
1-(5-phospho-D-ribosyl)-AMP 1.6-hydrolase (3.5.4.19) | water + 1-(5-phosphonato-beta-D-ribosyl)-5'-AMP(4-) → 1-(5-phospho-beta-D-ribosyl)-5-[(5-phospho-beta-D-ribosylamino)methylideneamino]imidazole-4-carboxamide(4-) | cytosol | 3.5.4.19 | XP_002554272.1 | -
N-(5'-phospho-D-ribosylformimino)-5-amino-1- (5''-phospho-D-ribosyl)-4-imidazolecarboxamide ketol-isomerase (5.3.1.16) | 1-(5-phospho-beta-D-ribosyl)-5-[(5-phospho-beta-D-ribosylamino)methylideneamino]imidazole-4-carboxamide(4-) → 5-[(5-phospho-1-deoxy-D-ribulos-1-ylimino)methylamino]-1-(5-phospho-beta-D-ribosyl)imidazole-4-carboxamide(4-) | cytosol | 5.3.1.16 | XP_002553684.1 | -
D-erythro-1-(Imidazol-4-yl)glycerol 3-phosphate hydro-lyase (4.2.1.19) | D-erythro-1-(imidazol-4-yl)glycerol 3-phosphate(2-) → water + 3-(imidazol-4-yl)-2-oxopropyl phosphate(2-) | cytosol | 4.2.1.19 | XP_002553132.1 | -
5-Amino-2-oxopentanoate:2-oxoglutarate aminotransferase (2.6.1.9) | L-glutamate + 3-(imidazol-4-yl)-2-oxopropyl phosphate(2-) → 2-oxoglutarate + L-histidinol phosphate(1-) | cytosol | 2.6.1.9 | XP_002555450.1 | -
L-histidinol-phosphate phosphohydrolase (3.1.3.15) | water + L-histidinol phosphate(1-) → L-histidinol(1+) + hydrogenphosphate | cytosol | 3.1.3.15 | XP_002556431.1 | -

Subsystem: Histidine metabolism